One subsystem of SRR9205817.asm1 (Gibbons-Lab/2021_microbiome_course_data), a genome-scale metabolic model of an organism or community that the file does not name: 27 reactions and 20 genes.
The model file names no subsystems; reactions are grouped by the subsystem or pathway that their identifiers have in BiGG, VMH, KEGG or MetaCyc, so a group may be only a fragment of its pathway.

1. Acireductone dioxygenase, EC 1.13.11.54
   1,2-Dihydroxy-5-(methylthio)pent-1-en-3-one + O2 -> 4-Methylthio-2-oxobutanoate + Formate + H+  (cytosol)

2. Methionine transaminase, EC 2.6.1.5, 2.6.1.57
   4-Methylthio-2-oxobutanoate + L-Glutamate <-> 2-Oxoglutarate + H+ + L-Methionine  (cytosol)
   Genes: k141_148_26

3. Methionine adenosyltransferase, EC 2.5.1.6
   ATP + H2O + L-Methionine -> S-Adenosyl-L-methionine + Phosphate + Diphosphate  (cytosol)
   Genes: k141_34_12

4. Cytosine 5 methyltransferase, EC 2.1.1.37
   S-Adenosyl-L-methionine + Cytosine <-> 5-Methylcytosine + S-Adenosyl-L-homocysteine + H+  (cytosol)
   Genes: k141_143_131

5. S-adenosylhomocysteine nucleosidase, EC 3.2.2.9
   S-Adenosyl-L-homocysteine + H2O -> Adenine + S-Ribosyl-L-homocysteine  (cytosol)
   Genes: k141_109_13

6. Adenosylhomocysteinase, EC 3.3.1.1
   S-Adenosyl-L-homocysteine + H2O <-> Adenosine + L-Homocysteine  (cytosol)
   Genes: k141_133_10

7. Cystathionine beta synthase, EC 4.2.1.22
   L-Homocysteine + L-Serine -> L-Cystathionine + H2O  (cytosol)
   Genes: k141_131_37 or k141_82_39

8. Cystathionine g lyase, EC 4.4.1.1
   L-Cystathionine + H2O -> 2-Oxobutanoate + L-Cysteine + Ammonium  (cytosol)
   Genes: k141_16_12 or k141_43_18 or k141_71_15

9. Metb1 (rev), EC 2.5.1.48
   O Acetyl L homoserine + L-Cysteine <-> Acetate + L-Cystathionine + H+  (cytosol)
   Genes: k141_16_12

10. HCYSS2
   Acetate + H+ + L-Homocysteine + Sulfite + Oxidized thioredoxin -> O Acetyl L homoserine + Reduced thioredoxin + Thiosulfate  (cytosol)
   Genes: k141_16_12

11. O acetylhomoserine  thiol  lyase, EC 2.5.1.49
   O Acetyl L homoserine + Methanethiol -> Acetate + H+ + L-Methionine  (cytosol)
   Genes: k141_16_12 or (k141_131_37 and k141_71_15)

12. Methionine g lyase, EC 4.4.1.11
   H2O + L-Methionine -> 2-Oxobutanoate + Methanethiol + Ammonium  (cytosol)
   Genes: k141_16_12 or k141_71_15

13. Methionine oxidation (spontaneous)
   Hydrogen peroxide + L-Methionine -> H2O + L-Methionine Sulfoxide  (cytosol)
   Genes: none (spontaneous)

14. L-methionine-S-oxide reductase, EC 1.8.4.13, 1.8.4.14
   L-Methionine Sulfoxide + Reduced thioredoxin -> H2O + L-Methionine + Oxidized thioredoxin  (cytosol)
   Genes: k141_54_106 or k141_71_39 or (k141_4_42 and k141_56_13) or (k141_4_42 and k141_71_39) or (k141_54_106 and k141_56_13) or (k141_54_106 and k141_71_39)

15. Methionine oxidation 2 (spontaneous)
   Hydrogen peroxide + L-Methionine -> H2O + L-methionine-R-sulfoxide  (cytosol)
   Genes: none (spontaneous)

16. L-methionine-R-sulfoxide reductase, EC 1.8.4.14
   L-methionine-R-sulfoxide + Reduced thioredoxin -> H2O + L-Methionine + Oxidized thioredoxin  (cytosol)
   Genes: k141_54_106 or k141_71_39 or (k141_4_42 and k141_56_13) or (k141_4_42 and k141_71_39) or (k141_54_106 and k141_56_13) or (k141_54_106 and k141_71_39)

17. MS_1
   L-Homocysteine + 5 Methyltetrahydropteroyltri L glutamate C25H36N8O12 <-> Tetrahydropteroyltri L glutamate C24H34N8O12 + L-Methionine  (cytosol)
   Genes: k141_14_64

18. O acetylhomoserine  thiol  lyase, EC 2.5.1.49
   O Acetyl L homoserine + Hydrogen sulfide -> Acetate + H+ + L-Homocysteine  (cytosol)
   Genes: k141_16_12 or k141_71_15

19. Homocysteine S-methyltransferase, EC 2.1.1.10
   S-Adenosyl-L-methionine + L-Homocysteine -> S-Adenosyl-L-homocysteine + H+ + L-Methionine  (cytosol)
   Genes: k141_109_3 or k141_48_24

20. Methionine synthase, EC 2.1.1.13
   5-Methyltetrahydrofolate + L-Homocysteine -> H+ + L-Methionine + 5,6,7,8-Tetrahydrofolate  (cytosol)
   Genes: k141_48_24

21. O succinylhomoserine lyase  H2S, EC 2.5.1.-, 2.5.1.48
   Hydrogen sulfide + O-Succinyl-L-homoserine <-> L-Homocysteine + Succinate + H+  (cytosol)
   Genes: k141_71_15

22. O-succinylhomoserine lyase (H2S), EC 2.5.1.-, 2.5.1.48
   Hydrogen sulfide + O-Succinyl-L-homoserine <-> H+ + L-Homocysteine + Succinate  (cytosol)
   Genes: k141_16_12

23. Cystathionine b-lyase, EC 4.4.1.8
   L-Cystathionine + H2O -> L-Homocysteine + Ammonium + Pyruvate  (cytosol)
   Genes: k141_16_12 or k141_27_31 or k141_43_17 or k141_43_18

24. O-succinylhomoserine lyase (L-cysteine), EC 2.5.1.48
   L-Cysteine + O-Succinyl-L-homoserine -> L-Cystathionine + H+ + Succinate  (cytosol)
   Genes: k141_16_12 or k141_71_15

25. Homoserine O trans acetylase, EC 2.3.1.31
   Acetyl-CoA + L-Homoserine -> O Acetyl L homoserine + Coenzyme A  (cytosol)
   Genes: k141_148_29 or k141_16_12

26. Homoserine O-succinyltransferase, EC 2.3.1.46
   L-Homoserine + Succinyl-CoA -> Coenzyme A + O-Succinyl-L-homoserine  (cytosol)
   Genes: k141_148_29

27. O succinylhomoserine lyase  elimination   reversible, EC 2.5.1.48, 4.2.99.9
   H2O + O-Succinyl-L-homoserine -> 2-Oxobutanoate + H+ + Ammonium + Succinate  (cytosol)
   Genes: k141_16_12 or k141_71_15

Subsystem: Methionine Metabolism